Path2Models BMID000000141805: Glycerophospholipid metabolism
Organism: Streptococcus agalactiae serotype V (strain ATCC BAA-611 / 2603 V/R)
13 reactions and 18 genes.
The model assigns no subsystems; reactions are grouped by the KEGG pathway of their KEGG reaction, so a group may be only a fragment of its pathway. Arrows are two-way because the pipeline did not curate directions.

- H(+) + CMP + 3-(3-sn-phosphatidyl)-sn-glycerol 1-phosphate ⇌ a CDP-diacylglycerol + sn-glycerol 3-phosphate(2-) in the intracellular. CDP-diacylglycerol:sn-glycerol-3-phosphate 3-phosphatidyltransferase (EC 2.7.8.5), encoded by SAG2152 or MetaCyc_GHVY_2250_MONOMER. KEGG R01801.
- H(+) + diphosphate(3-) + a CDP-diacylglycerol ⇌ H(+) + a 1,2-diacylglycerol-3-phosphate + CTP(3-) in the intracellular. CTP:phosphatidate cytidyltransferase (EC 2.7.7.41), encoded by SAG1915 or MetaCyc_GHVY_2012_MONOMER. KEGG R01799.
- a 1,2-diacylglycerol-3-phosphate + CoA ⇌ 1-acyl-sn-glycerol 3-phosphate + acyl-CoA in the intracellular. acyl-CoA:1-acyl-sn-glycerol-3-phosphate 2-O-acyltransferase (EC 2.3.1.51), encoded by SAG0780. KEGG R02241.
- CoA + 1-acyl-sn-glycerol 3-phosphate ⇌ acyl-CoA + sn-glycerol 3-phosphate(2-) in the intracellular. acyl-CoA:sn-glycerol-3-phosphate 1-O-acyltransferase (EC 2.3.1.15), encoded by SAG0022 or SAG1155 or MetaCyc_GHVY_56_MONOMER or MetaCyc_GHVY_1249_MONOMER. KEGG R00851.
- dioxygen + sn-glycerol 3-phosphate(2-) ⇌ hydrogen peroxide + glycerone phosphate in the intracellular. sn-Glycerol-3-phosphate:oxygen 2-oxidoreductase (EC 1.1.3.21), encoded by SAG0274 or MetaCyc_GHVY_349_MONOMER. KEGG R00846.
- H(+) + NADH(2-) + glycerone phosphate ⇌ sn-glycerol 3-phosphate(2-) + NAD(+) in the intracellular. sn-Glycerol-3-phosphate:NAD+ 2-oxidoreductase (EC 1.1.1.261, 1.1.1.8, 1.1.1.94), encoded by SAG0407. KEGG R00842.
- H(+) + NADPH + glycerone phosphate ⇌ NADP(+) + sn-glycerol 3-phosphate(2-) in the intracellular. sn-Glycerol-3-phosphate:NADP+ 2-oxidoreductase (EC 1.1.1.261, 1.1.1.94), encoded by SAG0407 or MetaCyc_GHVY_488_MONOMER. KEGG R00844.
- H(+) + CMP + a cardiolipin ⇌ a CDP-diacylglycerol + sn-glycerol 3-phosphate(2-) in the intracellular. CDP-diacylglycerol:phosphatidylglycerol 3-phosphatidyltransferase (EC 2.7.8.-, 2.7.8.5), encoded by SAG1054 or MetaCyc_GHVY_1145_MONOMER. KEGG R02030.
- alditol + a cardiolipin ⇌ 2 sn-glycerol 3-phosphate(2-) in the intracellular. R07390 (EC 2.7.8.-), encoded by SAG1054 or MetaCyc_GHVY_1145_MONOMER. KEGG R07390.
- H2O + 3-(3-sn-phosphatidyl)-sn-glycerol 1-phosphate ⇌ sn-glycerol 3-phosphate(2-) + phosphate in the intracellular. Phosphatidylglycerophosphate phosphohydrolase (EC 3.1.3.27), no gene assigned. KEGG R02029.
- H(+) + a 1,2-diacylglycerol-3-phosphate + ADP ⇌ ATP + 1,2-diacyl-sn-glycerol in the intracellular. ATP:1,2-diacylglycerol 3-phosphotransferase (EC 2.7.1.107), encoded by SAG1500 or MetaCyc_GHVY_3_MONOMER or MetaCyc_GHVY_1596_MONOMER. KEGG R02240.
- 1,2-diacyl-sn-glycerol + phosphate ⇌ a 1,2-diacylglycerol-3-phosphate + H2O in the intracellular. 1,2-diacyl-sn-glycerol 3-phosphate phosphohydrolase (EC 3.1.3.4, 3.1.3.81), encoded by SAG1500. KEGG R02239.
- H(+) + a 1,2-diacylglycerol-3-phosphate + CDP ⇌ 1,2-diacyl-sn-glycerol + CTP(3-) in the intracellular. CTP:1,2-diacyl-sn-glycerol 3-phosphotransferase (EC 2.7.1.174), encoded by SAG1500. KEGG R09944.